AGORA2 Enterococcus faecalis UAA769: Cholesterol metabolism
Organism: Enterococcus faecalis UAA769
4 reactions and 5 genes.

1. Dimethylallyltranstransferase, EC 2.5.1.1
   Dimethylallyl diphosphate + Isopentenyl diphosphate -> Geranyl diphosphate + Diphosphate  (cytosol)
   Genes: unknown genes and SC7_RS07860 and unknown gene

2. Geranyltranstransferase, EC 2.5.1.10
   Geranyl diphosphate + Isopentenyl diphosphate -> Farnesyl diphosphate + Diphosphate  (cytosol)
   Genes: SC7_RS07860 and unknown genes

3. Farnesyltranstransferase, EC 2.5.1.29
   Farnesyl diphosphate + Isopentenyl diphosphate -> 2-trans,6-trans,10-trans-geranylgeranyl diphosphate(3-) + Diphosphate  (cytosol)
   Genes: (SC7_RS12840 or SC7_RS04700) or SC7_RS04705

4. Farnesyltranstransferase (Trans, Trans, Cis-Geranylgeranyl Diphosphate-Generating), EC 2.5.1.-
   Farnesyl diphosphate + Isopentenyl diphosphate -> Diphosphate + trans,trans,cis-Geranylgeranyl diphosphate  (cytosol)
   Genes: SC7_RS14330

Genes: SC7_RS07860, SC7_RS12840, SC7_RS04700, SC7_RS04705, SC7_RS14330